Threonine and Lysine Metabolism in an organism or community that the file does not name
Subsystem of NT5044 (franciscozorrilla/melanie_screen_GEMs), a genome-scale metabolic model of an organism or community that the file does not name. It holds 12 reactions and 15 genes.
The model file names no subsystems; reactions are grouped by the subsystem or pathway that their identifiers have in BiGG, VMH, KEGG or MetaCyc, so a group may be only a fragment of its pathway.

1. Aspartate kinase (ASPK), EC 2.7.2.4
   L-Aspartate + ATP <-> 4-Phospho-L-aspartate + ADP  (cytosol)
   Genes: NC_017867_1_204 or NC_017867_1_205

2. Aspartate-semialdehyde dehydrogenase (ASAD), EC 1.2.1.11
   L-Aspartate 4-semialdehyde + NADP+ + Phosphate <-> 4-Phospho-L-aspartate + H+ + NADPH  (cytosol)
   Genes: NC_017867_1_206

3. Homoserine dehydrogenase (NADPH) (HSDy), EC 1.1.1.3
   L-Homoserine + NADP+ <-> L-Aspartate 4-semialdehyde + H+ + NADPH  (cytosol)
   Genes: NC_017867_1_1368

4. Dihydrodipicolinate synthase (DHDPS)
   L-Aspartate 4-semialdehyde + Pyruvate -> 2,3-Dihydrodipicolinate + H+ + 2 H2O  (cytosol)
   Genes: NC_017867_1_1282

5. Dihydrodipicolinate reductase (NADPH) (DHDPRy), EC 1.3.1.26
   2,3-Dihydrodipicolinate + H+ + NADPH -> NADP+ + 2,3,4,5-Tetrahydrodipicolinate  (cytosol)
   Genes: NC_017867_1_1079 or NC_017867_1_1283

6. Tetrahydrodipicolinate succinylase (THDPS), EC 2.3.1.117
   H2O + Succinyl-CoA + 2,3,4,5-Tetrahydrodipicolinate -> CoA + N-Succinyl-2-L-amino-6-oxoheptanedioate  (cytosol)
   Genes: NC_017867_1_516

7. Succinyldiaminopimelate transaminase (SDPTA), EC 2.6.1.17
   2-Oxoglutarate + N-Succinyl-LL-2,6-diaminoheptanedioate <-> L-Glutamate + N-Succinyl-2-L-amino-6-oxoheptanedioate  (cytosol)
   Genes: NC_017867_1_1227

8. Homoserine kinase (HSK), EC 2.7.1.39
   ATP + L-Homoserine -> ADP + H+ + O-Phospho-L-homoserine  (cytosol)
   Genes: NC_017867_1_1367

9. Threonine synthase (THRS), EC 4.2.3.1
   H2O + O-Phospho-L-homoserine -> Phosphate + L-Threonine  (cytosol)
   Genes: NC_017867_1_708

10. Succinyl-diaminopimelate desuccinylase (SDPDS), EC 3.5.1.18
   H2O + N-Succinyl-LL-2,6-diaminoheptanedioate -> LL-2,6-Diaminoheptanedioate + Succinate  (cytosol)
   Genes: NC_017867_1_288 or NC_017867_1_675

11. Diaminopimelate epimerase (DAPE), EC 5.1.1.7
   LL-2,6-Diaminoheptanedioate <-> Meso-2,6-Diaminoheptanedioate  (cytosol)
   Genes: NC_017867_1_1219

12. Diaminopimelate decarboxylase (DAPDC), EC 4.1.1.20
   Meso-2,6-Diaminoheptanedioate + H+ -> CO2 + L-Lysine  (cytosol)
   Genes: NC_017867_1_1369

Genes: NC_017867_1_206, NC_017867_1_204, NC_017867_1_205, NC_017867_1_1369, NC_017867_1_1219, NC_017867_1_1079, NC_017867_1_1283, NC_017867_1_1282, NC_017867_1_1368, NC_017867_1_1367, NC_017867_1_288, NC_017867_1_675, NC_017867_1_1227, NC_017867_1_516, NC_017867_1_708